One subsystem of EMBL GEMs Gottschalkia acidurici 9a, a genome-scale metabolic model of Gottschalkia acidurici 9a: 38 reactions and 21 genes.
The model file names no subsystems; reactions are grouped by the subsystem or pathway that their identifiers have in BiGG, VMH, KEGG or MetaCyc, so a group may be only a fragment of its pathway.

- NAD+ + Butanol ⇌ Butanal + H+ + NADH in the cytosol. Alcohol dehydrogenase (butanol) (EC 1.1.1, 1.1.1.-), no gene assigned.
- Butanal + H2O + NAD+ → Butyrate (n-C4:0) + 2 H+ + NADH in the cytosol. Aldehyde dehydrogenase (butanal, NAD), encoded by WP_014968879.1.
- Allantoate + 2 H+ + 2 H2O → CO2 + 2 Ammonium + (-)-Ureidoglycolate in the cytosol. Allantoate amidohydrolase (EC 3.5.3.9), no gene assigned.
- N-Acetyl-D-mannosamine + ATP → N-Acetyl-D-mannosamine 6-phosphate + ADP + H+ in the cytosol. N-acetyl-D-mannosamine kinase (EC 2.7.1.60), encoded by WP_014968174.1.
- N-Acetyl-D-mannosamine 6-phosphate ⇌ N-Acetyl-D-glucosamine 6-phosphate in the cytosol. N-acetylmannosamine 6-phosphate epimerase (EC 5.1.3.9), no gene assigned.
- D Arabinose ⇌ D-Ribulose in the cytosol. L-fucose isomerase (EC 5.3.1.3), encoded by WP_014967662.1.
- H2O + Cyclic diguanosine monophosphate → H+ + 5-Phosphoguanylyl(3->5)guanosine in the cytosol. 3,5-cyclic-nucleotide phosphodiesterase, encoded by WP_014966623.1 or WP_014968861.1 or WP_014968862.1 or WP_014968863.1 or WP_041701450.1.
- H2O + Sucrose 6-phosphate → D-Fructose + D-Glucose 6-phosphate in the cytosol. Beta-fructofuranosidase (EC 3.2.1.26), encoded by WP_014966790.1.
- ATP + D-Fructose → ADP + D-Fructose 6-phosphate + H+ in the cytosol. Hexokinase (D-fructose:ATP) (EC 2.7.1.4), no gene assigned.
- D-Glucose 1-phosphate ⇌ D-Glucose 6-phosphate in the cytosol. Phosphoglucomutase (EC 5.4.2.5), encoded by WP_014967242.1.
- ATP + D-Fructose 1-phosphate → ADP + D-Fructose 1,6-bisphosphate + H+ in the cytosol. Fructose-1-phosphate kinase (EC 2.7.1.56), no gene assigned.
- Glycerol 3-phosphate + NADP+ ⇌ Dihydroxyacetone phosphate + H+ + NADPH in the cytosol. Glycerol-3-phosphate dehydrogenase (NADP) (EC 1.1.1.94), encoded by WP_014967857.1.
- Dihydroxyacetone phosphate + H2O → Dihydroxyacetone + Phosphate in the cytosol. Alkaline phosphatase (EC 3.1.3.2), encoded by WP_014966434.1 or WP_014968227.1.
- D-Tagatose 1,6-biphosphate ⇌ Dihydroxyacetone phosphate + Glyceraldehyde 3-phosphate in the cytosol. Tagatose-bisphosphate aldolase (EC 4.1.2.40), no gene assigned.
- D-Glucosamine 6-phosphate + H2O → D-Fructose 6-phosphate + Ammonium in the cytosol. Glucosamine-6-phosphate deaminase (EC 3.5.99.6), encoded by WP_014966864.1.
- Galactitol 1-phosphate + NAD+ ⇌ H+ + NADH + D-Tagatose 6-phosphate in the cytosol. Galactitol-1-phosphate dehydrogenase (EC 1.1.1.251, 1.1.1.), no gene assigned.
- ATP + D-Tagatose 6-phosphate → ADP + H+ + D-Tagatose 1,6-biphosphate in the cytosol. Phosphofructokinase (EC 2.7.1.56), encoded by WP_014968161.1.
- H2O + L-Lactaldehyde + NAD+ → 2 H+ + L-Lactate + NADH in the cytosol. Lactaldehyde dehydrogenase (EC 1.2.1.22), encoded by WP_014968879.1.
- H+ + L-Lactaldehyde + NADH ⇌ (S)-Propane-1,2-diol + NAD+ in the cytosol. Lacaldehyde reductase (S-propane-1,2-diol forming) (EC 1.1.1.77), no gene assigned.
- D-Mannose 1-phosphate ⇌ D-Mannose 6-phosphate in the cytosol. Phosphomannomutase (EC 5.4.2.8), encoded by WP_014966438.1.
- 2-Oxobutanoate + CoA + Ferredoxin (oxidized form 4:2) ⇌ CO2 + H+ + Propanoyl-CoA + Ferredoxin (reduced form 4:2) in the cytosol. Pyruvate synthase, no gene assigned.
- Phosphate + Propanoyl-CoA → CoA + Propanoyl phosphate in the cytosol. Phosphate acetyltransferase (EC 2.3.1.8), no gene assigned.
- ADP + Propanoyl phosphate ⇌ ATP + Propionate (n-C3:0) in the cytosol. Propionate kinase (EC 2.7.2.15), encoded by WP_014967783.1.
- ATP + CoA + Propionate (n-C3:0) → ADP + Phosphate + Propanoyl-CoA in the cytosol. Acetate-CoA ligase (ADP-forming) (EC 6.2.1.13), no gene assigned.
- 2-Deoxy-D-ribose 1-phosphate ⇌ 2-Deoxy-D-ribose 5-phosphate in the cytosol. Phosphopentomutase 2 (deoxyribose) (EC 5.4.2.7), no gene assigned.
- 2-Deoxy-D-ribose 5-phosphate → Acetaldehyde + Glyceraldehyde 3-phosphate in the cytosol. Deoxyribose-phosphate aldolase (EC 4.1.2.4), encoded by WP_041701597.1.
- Acetaldehyde + H2O + NAD+ → Acetate + 2 H+ + NADH in the cytosol. Aldehyde dehydrogenase (acetaldehyde, NAD) (EC 1.2.1.5), encoded by WP_014968879.1.
- H2O + Sucrose → D-Fructose + D-Glucose in the cytosol. Sucrose hydrolyzing enzyme (EC 3.2.1.48), encoded by WP_014966790.1.
- UDPglucose ⇌ UDPgalactose in the cytosol. UDPglucose 4-epimerase (EC 5.1.3.2), encoded by WP_014968645.1.
- Maltose + Maltotriose → D-Glucose + Maltotetraose in the cytosol. Amylomaltase (maltotriose) (EC 2.4.1.25), encoded by WP_041701965.1.
- Maltose + Maltotetraose → D-Glucose + Maltopentaose in the cytosol. Amylomaltase (maltotetraose) (EC 2.4.1.25), encoded by WP_041701965.1.
- Maltose + Maltopentaose → D-Glucose + Maltohexaose in the cytosol. Amylomaltase (maltopentaose) (EC 2.4.1.25), encoded by WP_041701965.1.
- Maltose + Maltohexaose → D-Glucose + Maltoheptaose in the cytosol. Amylomaltase (maltohexaose) (EC 2.4.1.25), encoded by WP_041701965.1.
- H2O + Maltoheptaose → D-Glucose + Maltohexaose in the cytosol. Maltodextrin glucosidase (maltoheptaose) (EC 3.2.1.20), encoded by WP_014966812.1.
- H2O + Maltohexaose → D-Glucose + Maltopentaose in the cytosol. Maltodextrin glucosidase (maltohexaose) (EC 3.2.1.20), encoded by WP_014966812.1.
- H2O + Maltopentaose → D-Glucose + Maltotetraose in the cytosol. Maltodextrin glucosidase (maltopentaose) (EC 3.2.1.74), encoded by WP_014966812.1.
- H2O + Maltotetraose → D-Glucose + Maltotriose in the cytosol. Maltodextrin glucosidase (maltotetraose), encoded by WP_014966812.1.
- H2O + Maltotriose → D-Glucose + Maltose in the cytosol. Maltodextrin glucosidase (maltotriose) (EC 3.2.1.20), encoded by WP_014966812.1.

Subsystem: Alternate Carbon Metabolism